One subsystem of . (ModelSEED/MicrobiomeNotebooks), a genome-scale metabolic model of Anaerofustis stercorihominis DSM 17244: 6 reactions and 1 gene.
The model file names no subsystems; reactions are grouped by the subsystem or pathway that their identifiers have in BiGG, VMH, KEGG or MetaCyc, so a group may be only a fragment of its pathway.

reaction | equation | compartment | EC | gene rule | PMID
ATP:riboflavin 5'-phosphotransferase | ATP + Riboflavin <=> ADP + FMN + H+ | cytosol | 2.7.1.26 | HBFGKM_00775 | -
ATP:FMN adenylyltransferase | ATP + FMN => PPi + FAD | cytosol | 2.7.7.2 | HBFGKM_00775 | -
GTP 7,8-8,9-dihydrolase (diphosphate-forming) | 3 H2O + GTP => 2,5-Diamino-6-(5'-phosphoribosylamino)-4-pyrimidineone + PPi + Formate + 3 H+ | cytosol | 3.5.4.25 | - | -
2,5-Diamino-6-hydroxy-4-(5-phosphoribosylamino)-pyrimidine 2-aminohydrolase | H2O + H+ + 2,5-Diamino-6-(5'-phosphoribosylamino)-4-pyrimidineone => 5-Amino-6--5-phosphoribosylaminouracil + NH3 | cytosol | 3.5.4.26 | - | -
5-amino-6-(5-phosphoribitylamino)uracil:NADP+ 1'-oxidoreductase | NADPH + H+ + 5-Amino-6--5-phosphoribosylaminouracil => NADP + 5-Amino-6--5-phosphoribitylaminouracil | cytosol | 1.1.1.193 | - | -
pyrimidine phosphatase | 5-Amino-6--5-phosphoribitylaminouracil + H2O => 4--1-D-Ribitylamino-5-aminouracil + Phosphate | cytosol | 3.1.3.-, 3.1.3.104 | - | -

Subsystem: Riboflavin metabolism